Model Exported from COBRA Toolbox (hongzhonglu/yeast_GEM_multi_omics_analysis): Alanine, aspartate and glutamate metabolism
Organism: Saccharomyces cerevisiae S288C
17 reactions and 19 genes.

- glyoxylate + L-alanine → L-glycine + pyruvate in the cytoplasm. alanine glyoxylate aminotransferase, encoded by AGX1 [YFL030W].
- 2-oxoglutarate + L-alanine ⇌ L-glutamate + pyruvate in the cytoplasm. L-Alanine:2-oxoglutarate aminotransferase, encoded by ALT2 [YDR111C]. added after new annotation (PR #142)
- 2-oxoglutarate + L-aspartate ⇌ L-glutamate + oxaloacetate in the cytoplasm. aspartate transaminase, encoded by AAT2 [YLR027C].
- H+ + L-glutamate → CO2 + gamma-aminobutyrate in the cytoplasm. glutamate decarboxylase, encoded by GAD1 [YMR250W].
- 2-oxoglutarate + gamma-aminobutyrate → L-glutamate + succinic semialdehyde in the cytoplasm. 4-aminobutyrate transaminase, encoded by UGA1 [YGR019W].
- H2O + L-glutamate + NAD → 2-oxoglutarate + ammonium + H+ + NADH in the cytoplasm. glutamate dehydrogenase (NAD), encoded by GDH2 [YDL215C].
- 2-oxoglutarate + ammonium + H+ + NADPH → H2O + L-glutamate + NADP(+) in the cytoplasm. glutamate dehydrogenase (NADP), encoded by GDH3 [YAL062W] or GDH1 [YOR375C].
- ammonium + ATP + L-glutamate → ADP + H+ + L-glutamine + phosphate in the cytoplasm. glutamine synthetase, encoded by GLN1 [YPR035W].
- ATP + H2O + L-aspartate + L-glutamine → AMP + diphosphate + H+ + L-asparagine + L-glutamate in the cytoplasm. asparagine synthase (glutamine-hydrolysing), encoded by ASN2 [YGR124W] or ASN1 [YPR145W].
- H2O + L-asparagine → ammonium + L-aspartate in the cytoplasm. L-asparaginase, encoded by ASP1 [YDR321W].
- 2-oxoglutarate + H+ + L-glutamine + NADH → 2 L-glutamate + NAD in the cytoplasm. glutamate synthase (NADH2), encoded by GLT1 [YDL171C].
- D-fructose 6-phosphate + L-glutamine → alpha-D-glucosamine 6-phosphate + L-glutamate in the cytoplasm. glutamine-fructose-6-phosphate transaminase, encoded by YMR084W or GFA1 [YKL104C]. alternative MetaNetX ID MNXR124393 (PR #220)
- H2O + NADP(+) + succinic semialdehyde → 2 H+ + NADPH + succinate in the cytoplasm. succinate-semialdehyde dehydrogenase (NADP), encoded by UGA2 [YBR006W].
- H2O + 2-Oxoglutaramate ⇌ 2-oxoglutarate + ammonium in the cytoplasm. Monoamide of a dicarboxylic acid amidohydrolase, encoded by NIT3 [YLR351C]. added after new annotation (PR #142)
- Threo-3-hydroxy-L-aspartate ⇌ ammonium + oxaloacetate in the cytoplasm. threo-3-hydroxy-L-aspartate ammonia-lyase, encoded by SRY1 [YKL218C]. added after new annotation (PR #142)
- 2-oxoglutarate + L-aspartate ⇌ L-glutamate + oxaloacetate in the cytoplasm. aspartate transaminase, encoded by AAT2 [YLR027C].
- 2-oxoglutarate + L-alanine ⇌ L-glutamate + pyruvate in the cytoplasm. L-alanine transaminase, encoded by ALT1 [YLR089C].